KBase model GCF_000816185.1: Folate biosynthesis
Organism: Campylobacter insulaenigrae NCTC 12927
15 reactions and 8 genes.
The model file names no subsystems; reactions are grouped by the subsystem or pathway that their identifiers have in BiGG, VMH, KEGG or MetaCyc, so a group may be only a fragment of its pathway.

1. 5,6,7,8-tetrahydrobiopterin:NAD+ oxidoreductase (rxn01313_c0), EC 1.5.1.34, 1.6.99.7
   NADH + H+ + Dihydrobiopterin ⇌ NAD + Tetrahydrobiopterin  (cytosol)
   Genes: CINS_RS04410

2. 5,6,7,8-tetrahydrobiopterin:NADP+ oxidoreductase (rxn01314_c0), EC 1.5.1.34
   NADPH + H+ + Dihydrobiopterin ⇌ NADP + Tetrahydrobiopterin  (cytosol)
   Genes: CINS_RS04410

3. chorismate:L-glutamine aminotransferase (rxn01257_c0), EC 2.6.1.85
   L-Glutamine + Chorismate ⇌ L-Glutamate + ADC  (cytosol)
   Genes: CINS_RS04735 or CINS_RS04730

4. 7,8-dihydropteroate:L-glutamate ligase (ADP-forming) (rxn01603_c0), EC 6.3.2.12, 6.3.2.17
   ATP + L-Glutamate + Dihydropteroate → ADP + Phosphate + H+ + Dihydrofolate  (cytosol)
   Genes: CINS_RS05000

5. Tetrahydrofolate:L-glutamate gamma-ligase (ADP-forming) (rxn00689_c0), EC 6.3.2.17
   ATP + L-Glutamate + Tetrahydrofolate → ADP + Phosphate + H+ + THF-L-glutamate  (cytosol)
   Genes: CINS_RS05000

6. 4-amino-4-deoxychorismate pyruvate-lyase (rxn03841_c0), EC 4.1.3.38
   ADC → Pyruvate + H+ + ABEE  (cytosol)
   Genes: CINS_RS04730

7. 2-amino-4-hydroxy-6-hydroxymethyl-7,8-dihydropteridine-diphosphate:4-aminobenzoate 2-amino-4-hydroxydihydropteridine-6-methenyltransferase (rxn02201_c0), EC 2.5.1.15
   ABEE + 2-Amino-4-hydroxy-6-hydroxymethyl-7-8-dihydropteridinediphosphate → PPi + H+ + Dihydropteroate  (cytosol)
   Genes: folP

8. 2-amino-4-hydroxy-6-hydroxymethyl-7,8-dihydropteridine:4-aminobenzoate 2-amino-4-hydroxydihydropteridine-6-methenyltransferase (rxn02200_c0), EC 2.5.1.15
   ABEE + 6-hydroxymethyl dihydropterin ⇌ H2O + Dihydropteroate  (cytosol)
   Genes: folP

9. GTP 8,9-hydrolase (rxn00302_c0), EC 3.5.4.16
   H2O + GTP → Formamidopyrimidine nucleoside triphosphate  (cytosol)
   Genes: folE

10. formamidopyrimidine nucleoside triphosphate amidohydrolase (rxn03419_c0), EC 3.5.4.16
   H2O + Formamidopyrimidine nucleoside triphosphate ⇌ Formate + H+ + 2,5-Diaminopyrimidine nucleoside triphosphate  (cytosol)
   Genes: folE

11. 2,5-Diaminopyrimidine nucleoside triphosphate mutase (rxn03421_c0), EC 3.5.4.16
   2,5-Diaminopyrimidine nucleoside triphosphate ⇌ 2,5-Diamino-6-(5'-triphosphoryl-3',4'-trihydroxy-2'-oxopentyl)- amino-4-oxopyrimidine  (cytosol)
   Genes: folE

12. 2-Amino-4-hydroxy-6-(erythro-1,2,3-trihydroxypropyl) dihydropteridine triphosphate hydrolase (rxn03174_c0), EC 3.5.4.16
   2,5-Diamino-6-(5'-triphosphoryl-3',4'-trihydroxy-2'-oxopentyl)- amino-4-oxopyrimidine → H2O + 7,8-Dihydroneopterin 3'-triphosphate  (cytosol)
   Genes: folE

13. 2-Amino-4-hydroxy-6-(erythro-1,2,3-trihydroxypropyl) dihydropteridine triphosphate phosphohydrolase (alkaline optimum) (rxn03167_c0), EC 3.1.3.1
   3 H2O + 7,8-Dihydroneopterin 3'-triphosphate → 3 Phosphate + 3 H+ + Dihydroneopterin  (cytosol)

14. 2-amino-4-hydroxy-6-(D-erythro-1,2,3-trihydroxypropyl)-7,8-dihydropteridine glycolaldehyde-lyase (rxn02504_c0), EC 4.1.2.25
   Dihydroneopterin ⇌ Glycolaldehyde + 6-hydroxymethyl dihydropterin  (cytosol)
   Genes: CINS_RS00815

15. ATP:2-amino-4-hydroxy-6-hydroxymethyl-7,8-dihydropteridine 6'-pyrophosphotransferase (rxn02503_c0), EC 2.7.6.3
   ATP + 6-hydroxymethyl dihydropterin ⇌ AMP + H+ + 2-Amino-4-hydroxy-6-hydroxymethyl-7-8-dihydropteridinediphosphate  (cytosol)
   Genes: folK